Cardiolipin Biosynthesis CL(a-13:0/i-21:0/i-17:0/i-22:0)[rac] (SMP0483587)

Organism: Homo sapiens
Category: Metabolite Pathway / Metabolic

Summary:
Cardiolipin (CL) is an important component of the inner mitochondrial membrane where it constitutes about 20% of the total lipid composition. It is essential for the optimal function of numerous enzymes that are involved in mitochondrial energy metabolism (Wikipedia). Cardiolipin biosynthesis occurs mainly in the mitochondria, but there also exists an alternative synthesis route for CDP-diacylglycerol that takes place in the endoplasmic reticulum. This second route may supplement this pathway. All membrane-localized enzymes are coloured dark green in the image. First, dihydroxyacetone phosphate (or glycerone phosphate) from glycolysis is used by the cytosolic enzyme glycerol-3-phosphate dehydrogenase [NAD(+)] to synthesize sn-glycerol 3-phosphate. Second, the mitochondrial outer membrane enzyme glycerol-3-phosphate acyltransferase esterifies an acyl-group to the sn-1 position of sn-glycerol 3-phosphate to form 1-acyl-sn-glycerol 3-phosphate (lysophosphatidic acid or LPA). Third, the enzyme 1-acyl-sn-glycerol-3-phosphate acyltransferase converts LPA into phosphatidic acid (PA or 1,2-diacyl-sn-glycerol 3-phosphate) by esterifying an acyl-group to the sn-2 position of the glycerol backbone. PA is then transferred to the inner mitochondrial membrane to continue cardiolipin synthesis. Fourth, magnesium-dependent phosphatidate cytidylyltransferase catalyzes the conversion of PA into CDP-diacylglycerol. Fifth, CDP-diacylglycerol--glycerol-3-phosphate 3-phosphatidyltransferase synthesizes phosphatidylglycerophosphate (PGP). Sixth, phosphatidylglycerophosphatase and protein-tyrosine phosphatase dephosphorylates PGP to form phosphatidylglycerol (PG). Last, cardiolipin synthase catalyzes the synthesis of cardiolipin by transferring a phosphatidyl group from a second CDP-diacylglycerol to PG. It requires a divalent metal cation cofactor.

Reactions among these elements:
1. Dihydroxyacetone phosphate + NADH => Glycerol 3-phosphate + NAD; catalyst: Glycerol-3-phosphate dehydrogenase [NAD(+)], cytoplasmic (GPD1)
2. Anteisotridecanoyl-CoA + Glycerol 3-phosphate => Coenzyme A + LysoPA(a-13:0/0:0); catalyst: Glycerol-3-phosphate acyltransferase (GPAM)
3. LysoPA(a-13:0/0:0) + Isoheneicosanoyl-CoA => PA(a-13:0/i-21:0) + Coenzyme A; catalyst: 1-Acyl-sn-glycerol-3-phosphate acyltransferase epsilon (AGPAT5)
4. Cytidine triphosphate + PA(a-13:0/i-21:0) => Pyrophosphate + CDP-DG(a-13:0/i-21:0); catalyst: Phosphatidate cytidylyltransferase 2 (CDS2)
5. CDP-DG(a-13:0/i-21:0) + Glycerol 3-phosphate => PGP(a-13:0/i-21:0) + Cytidine monophosphate; catalyst: CDP-diacylglycerol--glycerol-3-phosphate 3-phosphatidyltransferase, mitochondrial (PGS1)

Proteins:
Glycerol-3-phosphate dehydrogenase [NAD(+)], cytoplasmic (GPD1, P21695); 1-Acyl-sn-glycerol-3-phosphate acyltransferase epsilon (AGPAT5, Q9NUQ2); Phosphatidate cytidylyltransferase 2 (CDS2, O95674); CDP-diacylglycerol--glycerol-3-phosphate 3-phosphatidyltransferase, mitochondrial (PGS1, Q32NB8); Phosphatidylglycerophosphatase and protein-tyrosine phosphatase 1 (PTPMT1, Q8WUK0); Cardiolipin synthase (CRLS1, Q9UJA2); Glycerol-3-phosphate acyltransferase

Genes in the diagram:
GPAM

Metabolites:
Anteisotridecanoyl-CoA; CDP-DG(a-13:0/i-21:0); CDP-DG(i-17:0/i-22:0); Coenzyme A; Cytidine monophosphate; Cytidine triphosphate; Dihydroxyacetone phosphate; Glycerol 3-phosphate; Hydrogen Ion; Isoheneicosanoyl-CoA; LysoPA(a-13:0/0:0); NAD; NADH; PA(a-13:0/i-21:0); PG(16:0/16:0); PGP(a-13:0/i-21:0); Phosphate; Pyrophosphate; Water

References:
PMID 16678169, PMID 21173190, PMID 22409430, PMID 16460752, PMID 24549054, PMID 7772607, PMID 14702039, PMID 17974005